One subsystem of Bradyrhizobium japonicum (jmcamza/biotech-strains-gems), a genome-scale metabolic model of Bradyrhizobium japonicum: 3 reactions and 4 genes.
The model file names no subsystems; reactions are grouped by the subsystem or pathway that their identifiers have in BiGG, VMH, KEGG or MetaCyc, so a group may be only a fragment of its pathway.

1. HSDx, EC 1.1.1.3
   L-Homoserine + Nicotinamide adenine dinucleotide <-> L-Aspartate 4-semialdehyde + H+ + Nicotinamide adenine dinucleotide - reduced  (cytosol)
   Genes: WP_014495523.1

2. L-allo-Threonine Aldolase, EC 4.1.2.5
   L-Allo-threonine -> Acetaldehyde + Glycine  (cytosol)
   Genes: WP_014494051.1 or glyA or WP_028170596.1

3. Threonine aldolase, EC 4.1.2.5
   L-Threonine -> Acetaldehyde + Glycine  (cytosol)
   Genes: WP_014494051.1 or glyA or WP_028170596.1

Genes: WP_014495523.1, WP_014494051.1, glyA, WP_028170596.1

Subsystem: Glycine, serine, alanine, and threonine metabolism